AGORA2 Helicobacter pylori CPY1662: Vitamin B2 metabolism
Organism: Helicobacter pylori CPY1662
11 reactions and 10 genes.
Reactions are grouped by the subsystem they have in other AGORA2 strains.

1. 3,4-Dihydroxy-2-butanone-4-phosphate synthase, EC 4.1.99.12
   D-ribulose 5-phosphate(2-) => 3,4-dihydroxy-2-butanone 4-phosphate + Formate + H+  (cytoplasm)
   Genes: 992015.3.292_6.peg

2. riboflavin synthase, EC 2.5.1.9
   4-(1-D-Ribitylamino)-5-aminouracil + 3,4-dihydroxy-2-butanone 4-phosphate => 6,7-Dimethyl-8-(1-D-ribityl)lumazine + 2 H2O + phosphate  (cytoplasm)
   Genes: 992015.3.1596_8.peg

3. riboflavin synthase, EC 2.5.1.9
   2 6,7-Dimethyl-8-(1-D-ribityl)lumazine => 4-(1-D-Ribitylamino)-5-aminouracil + Riboflavin  (cytoplasm)
   Genes: 992015.3.1581_10.peg

4. Riboflavin Kinase, EC 2.7.1.26
   ATP + Riboflavin => ADP + FMN + H+  (cytoplasm)
   Genes: 992015.3.475_17_19.peg

5. FMN Adenylyltransferase, EC 2.7.7.2
   ATP + FMN + H+ => FAD + Diphosphate  (cytoplasm)
   Genes: 992015.3.475_17_19.peg

6. diaminohydroxyphosphoribosylaminopryrimidine deaminase (25drapp), EC 3.5.4.26
   2,5-Diamino-6-(ribosylamino)-4-(3H)-pyrimidinone 5-phosphate + H2O + H+ => 5-Amino-6-(5-phosphoribosylamino)uracil + Ammonium  (cytoplasm)
   Genes: 992015.3.1492_2_5.peg

7. 5-amino-6-(5-phosphoribosylamino)uracil reductase, EC 1.1.1.193
   5-Amino-6-(5-phosphoribosylamino)uracil + H+ + NADPH => 5-Amino-6-(5-phosphoribitylamino)uracil + NADP+  (cytoplasm)
   Genes: 992015.3.1492_2_5.peg

8. Ferroxidase, EC 1.16.3.1
   4 Fe2+ + 4 H+ + O2 => 4 Fe3+ + 2 H2O  (cytoplasm)
   Genes: HPCPY1662_RS05160

9. GTP cyclohydrolase II, EC 3.5.4.25
   GTP + 3 H2O => 2,5-Diamino-6-hydroxy-4-(5-phosphoribosylamino)-pyrimidine + Formate + 2 H+ + Diphosphate  (cytoplasm)
   Genes: 992015.3."288.peg or 992015.3.292_6".peg

10. diaminohydroxyphosphoribosylaminopyrimidine deaminase, EC 3.5.4.26
   2,5-Diamino-6-hydroxy-4-(5-phosphoribosylamino)-pyrimidine + H2O + H+ => 5-Amino-6-(5-phosphoribosylamino)uracil + Ammonium  (cytoplasm)
   Genes: HPCPY1662_RS09345 and HPCPY1662_RS09345

11. GTP diphosphokinase, EC 2.7.6.5
   ATP + GTP => AMP + Guanosine 3-diphosphate 5-triphosphate + H+  (cytoplasm)
   Genes: HPCPY1662_RS03550

Genes: 992015.3.1492_2_5.peg, 992015.3.292_6.peg, HPCPY1662_RS09345, HPCPY1662_RS05160, 992015.3.475_17_19.peg, 992015.3."288.peg, 992015.3.292_6".peg, HPCPY1662_RS03550, 992015.3.1596_8.peg, 992015.3.1581_10.peg